EMBL GEMs Bacteroides salanitronis DSM 18170: Folate Metabolism
Organism: Bacteroides salanitronis DSM 18170
11 reactions and 9 genes.
The model file names no subsystems; reactions are grouped by the subsystem or pathway that their identifiers have in BiGG, VMH, KEGG or MetaCyc, so a group may be only a fragment of its pathway.

- 2-Amino-4-hydroxy-6-(erythro-1,2,3-trihydroxypropyl)dihydropteridine triphosphate + 3 H2O => Dihydroneopterin + 2 H+ + 3 Phosphate in the cytosol. Alkaline phosphatase  Dihydroneopterin (EC 3.1.3.1), encoded by WP_013618029.1.
- 7,8-Dihydrofolate + NADP+ <=> NADPH + Folate in the cytosol. Dihydrofolate reductase, encoded by WP_013617268.1.
- ATP + Formate + 5,6,7,8-Tetrahydrofolate => 10-Formyltetrahydrofolate + ADP + Phosphate in the cytosol. Formate-tetrahydrofolate ligase (EC 6.3.4.3), encoded by WP_013616727.1 or WP_013617032.1.
- H2O + 5,10-Methenyltetrahydrofolate <=> 10-Formyltetrahydrofolate + H+ in the cytosol. Methenyltetrahydrofolate cyclohydrolase (EC 3.5.4.9), encoded by WP_013616727.1 or WP_013617032.1.
- Glycolaldehyde + H2O + NAD+ => Glycolate + 2 H+ + NADH in the cytosol. Glycolaldehyde dehydrogenase (EC 1.2.1.21), no gene assigned.
- ATP + 2 Amino 4 hydroxy 6 hydroxymethyl 7 8 dihydropteridine => AMP + H+ + 2 Amino 4 hydroxy 6 hydroxymethyl 7 8 dihydropteridine diphosphate in the cytosol. 2-amino-4-hydroxy-6-hydroxymethyldihydropteridine diphosphokinase, encoded by WP_013618283.1.
- 4-Aminobenzoate + 2 Amino 4 hydroxy 6 hydroxymethyl 7 8 dihydropteridine diphosphate => Dihydropteroate + Diphosphate in the cytosol. Dihydropteroate synthase (EC 2.5.1.15), encoded by WP_013617488.1.
- 5,10-Methylenetetrahydrofolate + NADP+ <=> 5,10-Methenyltetrahydrofolate + NADPH in the cytosol. Methylenetetrahydrofolate dehydrogenase (NADP) (EC 1.5.1.5), encoded by WP_013617032.1.
- H2O + 5,10-Methenyltetrahydrofolate => 5-Formyltetrahydrofolate + H+ in the cytosol. Tetrahydrofolate aminomethyltransferase (EC 2.1.2.10), encoded by WP_013616719.1.
- 5-Formyltetrahydrofolate + ATP => ADP + 5,10-Methenyltetrahydrofolate + Phosphate in the cytosol. 5 formethyltetrahydrofolate cyclo ligase (EC 6.3.3.2), encoded by WP_013616168.1.
- 2 H+ + 5,10-Methylenetetrahydrofolate + NADPH => 5-Methyltetrahydrofolate + NADP+ in the cytosol. 5 10 methylenetetrahydrofolatereductase  NADPH (EC 1.5.1.20), encoded by WP_013617388.1.